31973.0 (lanl/friendlyNets): glycine biosynthesis II
Organism: Eggerthia catenaformis
3 reactions.
The model file names no subsystems; reactions are grouped by the subsystem or pathway that their identifiers have in BiGG, VMH, KEGG or MetaCyc, so a group may be only a fragment of its pathway.

1. RXN-8629 (rxn25042_c0), EC 1.8.1.4
   DIHYDROLIPOYL-GCVH + NAD => PROTEIN-LIPOYLLYSINE + NADH + H+  (cytosol)

2. glycine:H-protein-lipoyllysine oxidoreductase (decarboxylating, acceptor-amino-methylating) (rxn19764_c0), EC 1.4.4.2
   Glycine + H+ + PROTEIN-LIPOYLLYSINE => CO2 + AMINOMETHYLDIHYDROLIPOYL-GCVH  (cytosol)

3. [protein]-8-S-aminomethyldihydrolipoyllysine:tetrahydrofolate aminomethyltransferase (ammonia-forming) (rxn19766_c0), EC 2.1.2.10
   AMINOMETHYLDIHYDROLIPOYL-GCVH + Tetrahydrofolate => NH3 + 5-10-Methylenetetrahydrofolate + DIHYDROLIPOYL-GCVH  (cytosol)